Glycolysis/gluconeogenesis in Streptococcus vestibularis F0396
Subsystem of AGORA 1.03 Streptococcus vestibularis F0396, a genome-scale metabolic model of Streptococcus vestibularis F0396. It holds 32 reactions and 36 genes.

1. 6-phospho-beta-glucosidase (6PHBG), EC 3.2.1.86
   H2O + Salicin 6-phosphate → 2-(Hydroxymethyl)phenol + D-Glucose 6-phosphate  (cytosol)
   Genes: g.3655.peg.1377 or g.3655.peg.1096 or g.3655.peg.1415 or g.3655.peg.1636

2. alpha-D-Glucose 6-phosphate ketol-isomerase (G6PI), EC 5.1.3.15, 5.3.1.9
   D-Glucose 6-phosphate ⇌ beta-D-glucose 6-phosphate  (cytosol)
   Genes: g.3655.peg.739

3. beta-D-Glucose 6-phosphate ketol-isomerase (G6PI3), EC 5.3.1.9
   beta-D-glucose 6-phosphate ⇌ D-Fructose 6-phosphate  (cytosol)
   Genes: g.3655.peg.739

4. Phosphofructokinase (PFK), EC 2.7.1.11
   ATP + D-Fructose 6-phosphate → ADP + D-Fructose 1,6-bisphosphate + H+  (cytosol)
   Genes: 904306.3.peg.394

5. Fructose-Bisphosphate Aldolase (FBA), EC 4.1.2.13
   D-Fructose 1,6-bisphosphate ⇌ Dihydroxyacetone phosphate + Glyceraldehyde 3-phosphate  (cytosol)
   Genes: 904306.3.peg.81

6. Triose-Phosphate Isomerase (TPI), EC 5.3.1.1
   Dihydroxyacetone phosphate ⇌ Glyceraldehyde 3-phosphate  (cytosol)
   Genes: 904306.3.peg.1948

7. glyceraldehyde-3-phosphate dehydrogenase (NADP+) irreversible (D_GLY3PRi)
   Glyceraldehyde 3-phosphate + H2O + NADP+ → 3-Phospho-D-glycerate + 2 H+ + NADPH  (cytosol)
   Genes: g.3655.peg.1432

8. Phosphoglycerate Kinase (PGK), EC 2.7.2.3
   3-Phospho-D-glycerate + ATP ⇌ 3-Phospho-D-glyceroyl phosphate + ADP  (cytosol)
   Genes: 904306.3.peg.694

9. Glyceraldehyde-3-Phosphate Dehydrogenase (GAPD), EC 1.2.1.12, 1.2.1.59
   Glyceraldehyde 3-phosphate + NAD+ + phosphate ⇌ 3-Phospho-D-glyceroyl phosphate + H+ + NADH  (cytosol)
   Genes: 904306.3.peg.692

10. D-Glyceraldehyde-3-phosphate:NADP+ oxidoreductase(phosphorylating) (GAPD_NADP)
   Glyceraldehyde 3-phosphate + NADP+ + phosphate ⇌ 3-Phospho-D-glyceroyl phosphate + H+ + NADPH  (cytosol)
   Genes: 904306.3.peg.320

11. Phosphoglycerate Mutase (PGM), EC 5.4.2.1, 5.4.2.11, 5.4.2.12
   D-Glycerate 2-phosphate ⇌ 3-Phospho-D-glycerate  (cytosol)
   Genes: 904306.3.peg.387

12. Fructose-Bisphosphatase (FBP), EC 3.1.3.11
   D-Fructose 1,6-bisphosphate + H2O → D-Fructose 6-phosphate + phosphate  (cytosol)
   Genes: g.3655.peg.1914

13. Glucose-6-Phosphate Isomerase (PGI), EC 5.3.1.9
   D-Glucose 6-phosphate ⇌ D-Fructose 6-phosphate  (cytosol)
   Genes: 904306.3.peg.1706

14. Phosphoglucomutase (PGMT), EC 5.4.2.2, 5.4.2.5, 5.4.2.8
   D-Glucose 1-phosphate ⇌ D-Glucose 6-phosphate  (cytosol)
   Genes: g.3655.peg.905

15. Salicin 6 phosphate glucohydrolase (6PHBG2)
   H2O + Salicin 6-phosphate → 2-(Hydroxymethyl)phenol + beta-D-glucose 6-phosphate  (cytosol)
   Genes: (g.3655.peg.1636 or g.3655.peg.1415 or g.3655.peg.1377 or g.3655.peg.1096) or (g.3655.peg.1636 or g.3655.peg.1377 or g.3655.peg.1096 or g.3655.peg.1415)

16. Arbutin 6-phosphate glucohydrolase (AB6PGH), EC 3.2.1.86
   Arbutin 6-phosphate + H2O → D-Glucose 6-phosphate + Hydroquinone  (cytosol)
   Genes: g.3655.peg.1636 or g.3655.peg.1096 or g.3655.peg.1377 or g.3655.peg.1415

17. Arbutin 6-phosphate glucohydrolase (AB6PGH2)
   Arbutin 6-phosphate + H2O → beta-D-glucose 6-phosphate + Hydroquinone  (cytosol)
   Genes: (g.3655.peg.1636 or g.3655.peg.1096 or g.3655.peg.1377 or g.3655.peg.1415) or (g.3655.peg.1096 or g.3655.peg.1377 or g.3655.peg.1415 or g.3655.peg.1636)

18. alcohol dehydrogenase (ethanol) (ALCD2x), EC 1.1.1.1, 1.1.1.71
   ethanol + NAD+ ⇌ acetaldehyde + H+ + NADH  (cytosol)
   Genes: (g.3655.peg.1035 or g.3655.peg.1796 or g.3655.peg.1230) or (g.3655.peg.1035 or g.3655.peg.1796 or g.3655.peg.1230)

19. 6-phospho-beta-glucosidase (BGLA1)
   6-Phospho-beta-D-glucosyl-(1,4)-D-glucose + H2O → D-Glucose 6-phosphate + D-glucose  (cytosol)
   Genes: (g.3655.peg.1636 or g.3655.peg.1377 or g.3655.peg.1096 or g.3655.peg.1415) or (g.3655.peg.1636 or g.3655.peg.1096 or g.3655.peg.1377 or g.3655.peg.1415)

20. aldose 1-epimerase (glucose), reversible (GALM1r)
   beta D-glucose ⇌ D-glucose  (cytosol)
   Genes: g.3655.peg.998

21. Hexokinase (D-Glucose:ATP) (HEX1), EC 2.7.1.1, 2.7.1.2
   ATP + D-glucose → ADP + D-Glucose 6-phosphate + H+  (cytosol)
   Genes: 904306.3.peg.1298

22. Enolase (ENO), EC 4.2.1.11
   D-Glycerate 2-phosphate ⇌ H2O + Phosphoenolpyruvate  (cytosol)
   Genes: 904306.3.peg.1470

23. Pyruvate Kinase (PYK), EC 2.7.1.40
   ADP + H+ + Phosphoenolpyruvate → ATP + pyruvate  (cytosol)
   Genes: g.3655.peg.1802

24. L-Lactate Dehydrogenase (LDH_L), EC 1.1.1.27
   (S)-lactate + NAD+ ⇌ H+ + NADH + pyruvate  (cytosol)
   Genes: (g.3655.peg.745 or g.3655.peg.721) or (g.3655.peg.745 or g.3655.peg.721)

25. pyruvate dehydrogenase (lipoamide) (PDHa), EC 1.2.4.1
   H+ + lipoamide + pyruvate → S-Acetyldihydrolipoamide + CO2  (cytosol)

26. pyruvate dehydrogenase (dihydrolipoamide) reversible (PDHbr), EC 2.3.1.12, 2.3.1.168
   S-Acetyldihydrolipoamide + CoA ⇌ Acetyl-CoA + dihydrolipoamide  (cytosol)
   Genes: g.3655.peg.1850

27. pyruvate dehydrogenase (dihydrolipoamide dehydrogenase) (PDHc)
   dihydrolipoamide + NAD+ → H+ + lipoamide + NADH  (cytosol)
   Genes: g.3655.peg.1031 or g.3655.peg.734

28. fructose-1-phosphate kinase (FRUK), EC 2.7.1.56
   ATP + D-Fructose 1-phosphate → ADP + D-Fructose 1,6-bisphosphate + H+  (cytosol)
   Genes: 904306.3.peg.1862

29. glucose-1-phosphate adenylyltransferase (GLGC), EC 2.7.7.27
   ATP + D-Glucose 1-phosphate + H+ → ADP alpha-D-glucoside(2-) + Diphosphate  (cytosol)
   Genes: g.3655.peg.180 and g.3655.peg.269

30. ATPD-glucose 6-phosphotransferase (HEXb)
   ATP + beta D-glucose → ADP + beta-D-glucose 6-phosphate + H+  (cytosol)
   Genes: g.3655.peg.523

31. Phosphoenolpyruvate Carboxykinase (GTP) (PEPCK)
   GTP + Oxaloacetate → CO2 + GDP + Phosphoenolpyruvate  (cytosol)
   Genes: g.3655.peg.801

32. Phosphofructokinase (PFK_2), EC 2.7.1.11, 2.7.1.144, 2.7.1.56
   ATP + D-Tagatose 6-phosphate → ADP + H+ + D-Tagatose 1,6-biphosphate  (cytosol)
   Genes: (g.3655.peg.189 and g.3655.peg.189) or g.3655.peg.1873 or g.3655.peg.8